One subsystem of Path2Models BMID000000142708, a genome-scale metabolic model of Oligotropha carboxidovorans (strain ATCC 49405 / DSM 1227 / OM5): 36 reactions and 74 genes.
The model assigns no subsystems; reactions are grouped by the KEGG pathway of their KEGG reaction, so a group may be only a fragment of its pathway. Arrows are two-way because the pipeline did not curate directions.

1. D-fructose-1,6-bisphosphate D-glyceraldehyde-3-phosphate-lyase (glycerone-phosphate-forming), EC 4.1.2.13
   D-fructofuranose 1,6-bisphosphate(4-) <=> D-glyceraldehyde 3-phosphate + glycerone phosphate  (intracellular)
   Genes: OCA5_c08040 or OCA5_pHCG300460 or MetaCyc_GJPZ_3613_MONOMER or MetaCyc_GJPZ_804_MONOMER

2. D-Fructose-1,6-bisphosphate 1-phosphohydrolase, EC 3.1.3.11
   H2O + D-fructofuranose 1,6-bisphosphate(4-) <=> beta-D-fructofuranose 6-phosphate(2-) + phosphate  (intracellular)
   Genes: OCA5_c20090 or OCA5_pHCG300410 or MetaCyc_GJPZ_2009_MONOMER or MetaCyc_GJPZ_3608_MONOMER

3. ATP:D-fructose-6-phosphate 1-phosphotransferase, EC 2.7.1.11
   H(+) + D-fructofuranose 1,6-bisphosphate(4-) + ADP <=> ATP + beta-D-fructofuranose 6-phosphate(2-)  (intracellular)
   Genes: OCA5_c20090 or OCA5_pHCG300410

4. 3-Phosphoserine:2-oxoglutarate aminotransferase, EC 2.6.1.52
   2-oxoglutarate + O-phospho-L-serine <=> 3-phospho-hydroxypyruvate + L-glutamate  (intracellular)
   Genes: OCA5_c09480 or MetaCyc_GJPZ_948_MONOMER

5. 3-Phospho-D-glycerate:NAD+ 2-oxidoreductase, EC 1.1.1.95
   H(+) + NADH(2-) + 3-phospho-hydroxypyruvate <=> 3-phospho-D-glycerate + NAD(+)  (intracellular)
   Genes: OCA5_c09490 or MetaCyc_GJPZ_588_MONOMER or MetaCyc_GJPZ_949_MONOMER

6. 2-Phospho-D-glycerate 2,3-phosphomutase, EC 5.4.2.1, 5.4.2.4
   3-phospho-D-glycerate <=> 2-phospho-D-glycerate  (intracellular)
   Genes: OCA5_c01080 or OCA5_c11810 or MetaCyc_GJPZ_1181_MONOMER or MetaCyc_GJPZ_108_MONOMER

7. 2-phospho-D-glycerate hydro-lyase (phosphoenolpyruvate-forming), EC 4.2.1.11
   H2O + phosphoenolpyruvate <=> 2-phospho-D-glycerate  (intracellular)
   Genes: OCA5_c17420 or MetaCyc_GJPZ_1742_MONOMER

8. ATP:(R)-glycerate 2-phosphotransferase, EC 2.7.1.165, 2.7.1.31
   H(+) + 2-phospho-D-glycerate + ADP <=> D-glycerate + ATP  (intracellular)
   Genes: MetaCyc_GJPZ_689_MONOMER

9. D-Glycerate:NAD+ 2-oxidoreductase, EC 1.1.1.26, 1.1.1.29, 1.1.1.79, 1.1.1.81
   H(+) + NADH(2-) + 3-hydroxypyruvate <=> D-glycerate + NAD(+)  (intracellular)
   Genes: OCA5_c06890

10. (S)-malate:NAD+ oxidoreductase, EC 1.1.1.299, 1.1.1.37, 1.1.1.38
   H(+) + NADH(2-) + oxaloacetate <=> NAD(+) + (S)-malate  (intracellular)
   Genes: OCA5_c33630 or MetaCyc_GJPZ_3361_MONOMER

11. (S)-Malate:CoA ligase (ADP-forming), EC 6.2.1.9
   CoA + ATP + (S)-malate <=> (S)-malyl-CoA + ADP + phosphate  (intracellular)
   Genes: MetaCyc_GJPZ_1507_MONOMER

12. (3S)-3-carboxy-3-hydroxypropanoyl-CoA glyoxylate-lyase (acetyl-CoA-forming), EC 4.1.3.24
   acetyl-CoA(4-) + glyoxylate <=> (S)-malyl-CoA  (intracellular)
   Genes: MetaCyc_GJPZ_243_MONOMER

13. Formate:NAD+ oxidoreductase, EC 1.2.1.2
   formate + NAD(+) <=> NADH(2-) + CO(2)  (intracellular)
   Genes: OCA5_c13060 or OCA5_c13070 or OCA5_c13660 or OCA5_c26850 or OCA5_c28080 or OCA5_c28090 or MetaCyc_GJPZ_2807_MONOMER or MetaCyc_GJPZ_1306_MONOMER or MetaCyc_GJPZ_1307_MONOMER or MetaCyc_GJPZ_1366_MONOMER or MetaCyc_GJPZ_2685_MONOMER or MetaCyc_GJPZ_2809_MONOMER

14. phosphate:oxaloacetate carboxy-lyase (adding phosphate;phosphoenolpyruvate-forming), EC 4.1.1.31
   H(+) + oxaloacetate + phosphate <=> CO(2) + H2O + phosphoenolpyruvate  (intracellular)
   Genes: OCA5_c26610 or OCA5_c05700

15. carbon-monoxide,water:ferredoxin oxidoreductase, EC 1.2.7.4
   CO(2) + reduced ferredoxin <=> oxidized ferredoxin + H2O + carbon monoxide(1+)  (intracellular)
   Genes: OCA5_pHCG300290 or OCA5_pHCG300300

16. carbon monoxide dehydrogenase/acetyl-CoA synthase (CODH/ACS), EC 1.2.7.4, 1.2.99.2, 2.1.1.245, 2.3.1.-, 2.3.1.169
   H(+) + acetyl-CoA(4-) + 5,6,7,8-tetrahydromethanopterin(3-) <=> CoA + 5-methyl-5,6,7,8-tetrahydromethanopterin + carbon monoxide(1+)  (intracellular)
   Genes: OCA5_pHCG300290 or OCA5_pHCG300300

17. pyruvate:ferredoxin 2-oxidoreductase (CoA-acetylating), EC 1.2.7.-, 1.2.7.1
   H(+) + CO(2) + reduced ferredoxin + acetyl-CoA(4-) <=> CoA + oxidized ferredoxin + pyruvate  (intracellular)
   Genes: OCA5_c10070 or OCA5_c17470 or OCA5_c17480 or OCA5_c17490 or OCA5_c17520 or OCA5_c33590

18. ATP:pyruvate,water phosphotransferase, EC 2.7.9.2
   H2O + pyruvate + ATP <=> 2 H(+) + AMP + phosphoenolpyruvate + phosphate  (intracellular)
   Genes: OCA5_c15030 or OCA5_c28810

19. formate:NADP+ oxidoreductase, EC 1.2.1.2, 1.2.1.43
   formate + NADP(+) <=> CO(2) + NADPH  (intracellular)
   Genes: OCA5_c13060 or OCA5_c13070 or OCA5_c13660 or OCA5_c26850 or OCA5_c28080 or OCA5_c28090 or MetaCyc_GJPZ_2807_MONOMER

20. S-(hydroxymethyl)glutathione dehydrogenase, EC 1.-.-.-, 1.1.1.284
   H(+) + NADH(2-) + S-formylglutathionate(1-) <=> S-(hydroxymethyl)glutathione(1-) + NAD(+)  (intracellular)
   Genes: OCA5_c12230 or OCA5_c22750

21. S-(hydroxymethyl)glutathione synthase, EC 4.4.1.22
   formaldehyde + glutathione <=> S-(hydroxymethyl)glutathione(1-)  (intracellular)

22. methanol:NAD+ oxidoreductase, EC 1.1.1.244
   H(+) + NADH(2-) + formaldehyde <=> methanol + NAD(+)  (intracellular)
   Genes: OCA5_c00340

23. Methanol:oxygen oxidereductase, EC 1.1.3.13
   hydrogen peroxide + formaldehyde <=> methanol + dioxygen  (intracellular)
   Genes: OCA5_c00340

24. methanol:ferricytochrome-c oxidoreductase, EC 1.1.2.7
   2 H(+) + 2 ferrocytochrome c + formaldehyde <=> methanol + 2 ferricytochrome c  (intracellular)
   Genes: OCA5_c00340

25. L-glutamate:coenzyme F420-0 ligase (GDP-forming), EC 6.3.2.31
   H(+) + F420-0(2-) + GTP + L-glutamate <=> H(+) + coenzyme F420-1(3-) + GDP(2-) + phosphate  (intracellular)
   Genes: OCA5_c29540

26. L-glutamate:coenzyme F420-1 ligase (GDP-forming), EC 6.3.2.34
   H(+) + coenzyme F420-1(3-) + GTP + L-glutamate <=> H(+) + GDP(2-) + coenzyme gamma-F420-2(4-) + phosphate  (intracellular)
   Genes: OCA5_c29540

27. O-phospho-L-serine phosphohydrolase, EC 3.1.3.2, 3.1.3.26, 3.1.3.3, 3.1.3.8
   H2O + O-phospho-L-serine <=> L-serine + phosphate  (intracellular)
   Genes: OCA5_c26900 or MetaCyc_GJPZ_2690_MONOMER

28. L-Serine:glyoxylate aminotransferase, EC 2.6.1.45
   L-serine + glyoxylate <=> glycine + 3-hydroxypyruvate  (intracellular)
   Genes: OCA5_c13760 or OCA5_c13780 or OCA5_c21580 or MetaCyc_GJPZ_1376_MONOMER or MetaCyc_GJPZ_1378_MONOMER

29. 5,10-Methylenetetrahydrofolate:glycine hydroxymethyltransferase, EC 2.1.2.1
   (6R)-5,10-methylenetetrahydrofolate + H2O + glycine <=> L-serine + (6S)-5,6,7,8-tetrahydrofolate  (intracellular)
   Genes: OCA5_c21580 or OCA5_c25490 or MetaCyc_GJPZ_2158_MONOMER

30. 5,10-methylenetetrahydromethanopterin:glycine hydroxymethyltransferase, EC 2.1.2.-, 2.1.2.1
   H2O + glycine + 5,10-methylenetetrahydromethanopterin(3-) <=> L-serine + 5,6,7,8-tetrahydromethanopterin(3-)  (intracellular)
   Genes: OCA5_c21580

31. acetyl-CoA:phosphate acetyltransferase, EC 2.3.1.8
   CoA + acetyl phosphate(2-) <=> acetyl-CoA(4-) + phosphate  (intracellular)
   Genes: OCA5_c13270 or OCA5_c30860 or MetaCyc_GJPZ_1327_MONOMER or MetaCyc_GJPZ_3084_MONOMER

32. Acetate:CoA ligase (AMP-forming), EC 6.2.1.1
   diphosphate(3-) + AMP + acetyl-CoA(4-) <=> CoA + acetate + ATP  (intracellular)
   Genes: OCA5_c01950 or MetaCyc_GJPZ_195_MONOMER

33. ATP:acetate phosphotransferase, EC 2.7.2.1, 2.7.2.15
   acetyl phosphate(2-) + ADP <=> acetate + ATP  (intracellular)
   Genes: OCA5_c30850 or MetaCyc_GJPZ_3083_MONOMER

34. (2S)-lactyl-2-diphospho-5'-guanosine:7,8-didemethyl-8-hydroxy-5-deazariboflavin lactylphosphotransferase, EC 2.7.8.28
   H(+) + GMP(3-) + F420-0(2-) <=> 7,8-didemethyl-8-hydroxy-5-deazariboflavin + L-lactyl-2-diphospho-5'-guanosine  (intracellular)
   Genes: OCA5_c29530 or MetaCyc_GJPZ_2952_MONOMER

35. 4-hydroxyphenylpyruvate:5-amino-6-(D-ribitylamino)uracil 4-hydroxybenzyltransferase, EC 2.5.1.77
   3 H(+) + NH4(+) + 7,8-didemethyl-8-hydroxy-5-deazariboflavin + oxalate(2-) + 2 5'-deoxyadenosine + 2 L-methionine zwitterion <=> H(+) + 3-(4-hydroxyphenyl)pyruvate + 2 S-adenosyl-L-methionine + H2O + 5-amino-6-(D-ribitylamino)uracil  (intracellular)
   Genes: MetaCyc_GJPZ_2950_MONOMER

36. GTP:2-phospho-L-lactate guanylyltransferase, EC 2.7.7.68
   H(+) + (2S)-2-phospholactate + GTP <=> diphosphate(3-) + L-lactyl-2-diphospho-5'-guanosine  (intracellular)
   Genes: OCA5_c29520

Subsystem: Methane metabolism